Cardiolipin Biosynthesis CL(13:0/i-17:0/i-17:0/22:0) (SMP0198343)

Organism: Homo sapiens
Category: Metabolic

Description:
Cardiolipin (CL) is an important component of the inner mitochondrial membrane where it constitutes about 20% of the total lipid composition. It is essential for the optimal function of numerous enzymes that are involved in mitochondrial energy metabolism (Wikipedia). Cardiolipin biosynthesis occurs mainly in the mitochondria, but there also exists an alternative synthesis route for CDP-diacylglycerol that takes place in the endoplasmic reticulum. This second route may supplement this pathway. All membrane-localized enzymes are coloured dark green in the image. First, dihydroxyacetone phosphate (or glycerone phosphate) from glycolysis is used by the cytosolic enzyme glycerol-3-phosphate dehydrogenase [NAD(+)] to synthesize sn-glycerol 3-phosphate. Second, the mitochondrial outer membrane enzyme glycerol-3-phosphate acyltransferase esterifies an acyl-group to the sn-1 position of sn-glycerol 3-phosphate to form 1-acyl-sn-glycerol 3-phosphate (lysophosphatidic acid or LPA). Third, the enzyme 1-acyl-sn-glycerol-3-phosphate acyltransferase converts LPA into phosphatidic acid (PA or 1,2-diacyl-sn-glycerol 3-phosphate) by esterifying an acyl-group to the sn-2 position of the glycerol backbone. PA is then transferred to the inner mitochondrial membrane to continue cardiolipin synthesis. Fourth, magnesium-dependent phosphatidate cytidylyltransferase catalyzes the conversion of PA into CDP-diacylglycerol. Fifth, CDP-diacylglycerol--glycerol-3-phosphate 3-phosphatidyltransferase synthesizes phosphatidylglycerophosphate (PGP). Sixth, phosphatidylglycerophosphatase and protein-tyrosine phosphatase dephosphorylates PGP to form phosphatidylglycerol (PG). Last, cardiolipin synthase catalyzes the synthesis of cardiolipin by transferring a phosphatidyl group from a second CDP-diacylglycerol to PG. It requires a divalent metal cation cofactor.

References:
PMID 16678169, PMID 21173190, PMID 22409430, PMID 18238778, PMID 24549054, PMID 7772607, PMID 14702039, PMID 17974005